Exchange and demand reactions in an organism or community that the file does not name
Subsystem of P2_A3 (Mvgnu/glyclact), a genome-scale metabolic model of an organism or community that the file does not name. It holds 440 reactions.

Boundary reactions, extracellular space, both ways: (S)-Propane-1,2-diol; 1,4-alpha-D-glucan; 1,5-Diaminopentane; 2',3'-Cyclic AMP; 2',3'-Cyclic CMP; 2',3'-Cyclic GMP; 2',3'-Cyclic UMP; 2,3-diaminopropionate; 2,5-diketo-D-gluconate; Meso-2,6-Diaminoheptanedioate; 2-Aminoethylphosphonate; 2-Dehydro-3-deoxy-D-gluconate; 2 Hydroxymethyl phenol; N 2 methyl 3 5 dinitrophenyl 4 methyl 3 5 dinitroaniline; 2-Oxobutanoate; D-Glycerate 2-phosphate; 2-Phosphoglycolate; 3,4-Dihydroxybenzoate; 3,4-Dihydroxyphenylacetaldehyde; N N bis 3 5 dinitrotolyl amine; 3 AMP; 3 CMP; Guanosine 3 phosphate; 3-hydroxycinnamic acid; 3 Hydroxyphenylacetic acid C8H8O3; 3-(3-hydroxy-phenyl)propionate; 3-Methylbutanoic acid; 3-Phospho-D-glycerate; 3 UMP; 4-Aminobutanoate; 4-aminobenzoyl-glutamate; 4-Hydroxy-benzyl alcohol; 4-Hydroxybenzaldehyde; 4-Hydroxybenzoate; 4 Hydroxyphenylacetic acid C8H8O3; 4-Hydroxyphenylacetaldehyde; 4-Hydroxyphenylacetate; 4-Hydroxy-L-threonine; 5-Dehydro-D-gluconate; 5-Methylthio-D-ribose; 6 Aminopenicillanic acid; L-alanine-D-glutamate-meso-2,6-diaminoheptanedioate-D-alanine; L-alanine-D-glutamate-meso-2,6-diaminoheptanedioate; L-alanine-D-glutamate; L-alanine-L-glutamate; L-Cysteate; 3 Hydroxydodecanoic 6 en acid; 4-aminobenzoate-glutamate; L Arabinitol; Acetate; Acetoacetate; Acetaldehyde; Acetone; N-Acetyl-D-galactosamine 1-phosphate; N-Acetyl-D-galactosamine; N-Acetyl-D-glucosamine 1-phosphate; N-Acetyl-D-glucosamine; N-Acetyl-D-mannosamine; N-Acetylmuramate; N-Acetylneuraminate; Cis-Aconitate; O-Acetyl-L-serine; R Acetoin; Acetamide; Adenine; Adenosine; Silver; Agmatine; 2-Oxoglutarate; Beta-Alanine; Ala L asp L; Ala L glu L; Ala-L-Thr-L; D-Alanine; L-Alanine; Ala-Gln; Ala-His; Ala-Leu; D-Alanyl-D-alanine; L-alanylglycine; L alaninylhistidine; L alaninylleucine; L alaninylthreonine; L alaninyltryptophan; D-Allose; Allantoin; AMP; N-Acetyl-D-glucosamine(anhydrous)N-Acetylmuramic acid; Ampicillin; D Arabinose; L-Arabinose; Arbutin; L-Arginine; L-Ascorbate; L-Asparagine; Arsenite; Arsenate; L-Aspartate; R R 2 3 Butanediol; Biotin; Butanol; Butyrate (n-C4:0); Butanesulfonate; Benzoate; Benzaldehyde; Benzyl alcohol; Calcium; Cadmium; Cellobiose; Cys Gly; Choline; Choline sulfate; N,N'-diacetylchitobiose; Citrate; Chloride; Chloramphenicol; Carboxymycobactin T (R=8 carbon, final carbon is carboxyl group); CMP; CO2; Co2+; Creatine cytosol; L-Carnitine; Chromate; Cytosine; Copper; Cu+; Hydrogen cyanide; D-Cysteine; L-Cysteine; Cytidine; Deoxyadenosine; DAMP; Decanoate (n-C10:0); DCMP; Deoxycytidine; Dodecanoate (n-C12:0); DGMP; Deoxyguanosine; DIMP C10H12N4O7P; Deoxyinosine; Dimethyl sulfide; Dimethyl sulfoxide; Dopamine; Doxorubicin; Deoxyribose; DTMP; DUMP; Deoxyuridine; 1-deoxy-D-xylulose; D-Xylonate.
Boundary reactions, extracellular space, both ways: Enterochelin; Ethanolamine; Ethanesulfonate; Ethanol; D-Fructose 6-phosphate; Flavin adenine dinucleotide oxidized; Formaldehyde; Iron(III) chelated carboxymycobactin T (R=8 carbon, final carbon is carboxyl group); Fe2+; Iron (Fe3+); Fe(III)dicitrate; 2-3-dihydroxybenzoylserine trimer-Fe-III; Ferric 2,3-dihydroxybenzoylserine; Ferrypyoverdine P putida KT2440 specific; Fe-enterobactin; Generic ferrioxamine-Fe-III; Ferroxamine minus Fe(3); FMN C17H19N4O9P; Formate; D-Fructose; Fructoselysine; D-Fructuronate; L-Fucose; Fumarate; Fusidic acid; D-Glucose 1-phosphate; Sn-Glycero-3-phosphocholine; Sn-Glycero-3-phosphoethanolamine; Glycerophosphoglycerol; Sn-Glycero-3-phospho-1-inositol; Glycerophosphoserine; D-Glucose 6-phosphate; Alpha-D-Galactose 1-phosphate; Beta D-Galactose; D-Galactose; D Galactosamine C6H13NO5; D-Galactarate; D-Galactonate; L-Galactonate; Galactitol; D-Galacturonate; D-Glucosamine 6-phosphate; D-Glucosamine; Gamma-butyrobetaine; GDP; D-Glucose; Alpha D-glucose; D Gluconate; D-Gluconate; D-Glucarate; D-Glucuronate 1-phosphate; D-Glucuronate; L-Glutamine; L-Glutamate; Gly asn L; Gly asp L; Gly-Cys; Glycine; Gly-Gln; Gly glu L; Gly-Leu; Gly-Met; Gly-Phe; Gly pro L C7H12N2O3; Gly-Tyr; D-Glyceraldehyde; Glycine betaine; Glycerol 2-phosphate; Glycerol 3-phosphate; (R)-Glycerate; Glycerol; Glycolate; L glycinylglutamine; L glycinylglutamate; Glycylglycine; Glycine-glycine-glutamine tripeptide; L Glycinylmethionine; Glycylphenylalanine; L glycinylserine; GMP; Guanosine; Reduced glutathione; GTP; Guanine; L-gulonate; Hydrogen; Hydrogen peroxide; H2O; Hydrogen sulfide; H+; Hydroxylamine; Bicarbonate; Hexadecanoate (n-C16:0); Hexadecenoate (n-C16:1); Mercury charged 2; L-Histidine; L histidinylglycine; L histidinylhistidine; L-Homoserine; Hydroquinone; Hexanoate (n-C6:0); Hypoxanthine; Isobutyrate; Isocitrate; L-Idonate; L-Isoleucine; IMP; Indole 3 acetate; Indole; Myo-Inositol; Inosine; Isethionic acid; Iron bound extracellular staphyloferrin A; Iron bound extracellular staphyloferrin B; Isethionate; Potassium; D-Lactate; L-Lactate; Lactose; L-Leucine; Leucylleucine; Lipoate; D-Lysine; L-Lysine; Lysine-glutamine-glycine tripeptide; L-Lyxose; M-Xylene; Alpha Methyl D glucoside; D-Malate; L-Malate; Maltose; Maltoheptaose; Maltohexaose; Maltopentaose; Maltotriose; Maltotetraose; D-Mannose 1-phosphate; D-Mannose 6-phosphate; D-Mannose; 2(alpha-D-Mannosyl)-D-glycerate; Beta Methylglucoside; Melibiose; Methanol; Met L ala L C8H16N2O3S; D-Methionine; L-Methionine; 1-O-methyl-Beta-D-glucuronate; L methionine R oxide; L Methionine S oxide; L-methionine-R-sulfoxide.
Boundary reactions, extracellular space, both ways: L-Methionine Sulfoxide; Magnesium; S-Methyl-L-methionine; Manganese; D-Mannitol 1-phosphate; D-Mannitol; Molybdate; Methanesulfonate; (2R,4S)-2-methyl-2,3,3,4-tetrahydroxytetrahydrofuran; Nitrogen; Nitrous oxide; Sodium; Nicotinate; Ammonium; Nickel; NMN; Nitrite; Nitrate; Nitric oxide; Novobiocin; O2; Superoxide anion; Oxaloacetate; Octadecanoate (n-C18:0); Octadecenoate (n-C18:1); Octanoate (n-C8:0); D-Ornithine; Ornithine; Orotate; Oxalate; P-methyltoluene; Phenylacetic acid; Phenylacetaldehyde; Phenethylamine; Penicillin G C16H18N2O4S; Phosphoenolpyruvate; L-Phenylalanine; Protoheme; Phosphate; Pimelate; (R)-Pantothenate; Propionate (n-C3:0); Propanal; Propanoyl phosphate; Phosphonate; Phenylpropanoate; Phosphonate; L-Proline; L-Prolinylglycine; O-Phospho-L-serine; Pseudouridine; Pentanoate; Putrescine; Pyridoxamine; Pyridoxal; Pyridoxine; Pyoverdine P putida specific; Pyruvate; Quinate; Alpha-D-Ribose 5-phosphate; Raffinose; Ribitol; D-Ribose; L-Rhamnose; N Ribosylnicotinamide; Sulfur; Salmochelin-S2; Salmochelin-S4-Fe-III; Salicin; D-Sorbitol; Selenate; D-Serine; L-Serine; Serine-glutamine-glycine tripeptide; Siroheme; Shikimate; Selenite; Sulfite; Sulfate; Spermidine; Staphyloferrin A; Staphyloferrin B; Succinate; Sucrose; Sulfoacetate; D-Tagatose; D-tartrate; L-tartrate; Taurine; Thiocyanate; Tetrathionate; Thiamin; L-Threonine; L-Threonine O-3-phosphate; Thymine; Thymidine; Trimethylamine; Trimethylamine N-oxide; 2 4 6 Trinitrotoluene; Toluene; Trehalose; L-Tryptophan; Thiosulfate; Tetradecanoate (n-C14:0); Tetradecenoate (n-C14:1); Tetracycline; Tyramine; L-Tyrosine; Phosphotyrosine; UDP-N-acetyl-3-O-(1-carboxyvinyl)-D-glucosamine; UDP-N-acetyl-D-glucosamine; Undecaprenyl phosphate; UDP-N-acetyl-D-galactosamine; UDPglucose; UDPgalactose; UDP-D-glucuronate; UMP; Uracil; Urate; Urea; Uridine; L-Valine; Vanillin; Vanillate; Xanthine; Xanthosine 5'-phosphate; Xanthosine; D-Xylose; Xylan (4 backbone units, 1 glcur side chain); Xylobiose; L-Xylulose; Zinc.
Boundary reactions, cytosol, leaves the system: 2-Octaprenyl-6-hydroxyphenol; P-Cresol; 5'-deoxyribose; Aminoacetaldehyde; S-Adenosyl-4-methylthio-2-oxobutanoate; Heme O C49H56FeN4O5; Lipoate (protein bound); Siroheme.